Reactions with no subsystem in Arabidopsis thaliana (part 10 of 17)
Subsystem of Diel_Model_AraGEM (LucianaMartins26/DielModels), a genome-scale metabolic model of Arabidopsis thaliana. It holds 2917 reactions and 1378 genes.

- Echinenone Day → 3'-Hydroxyechinenone Day in the cytosol Day. BETA-OHASE 1 (BETA-HYDROXYLASE 1); beta-carotene hydroxylase, encoded by BETA-OHASE 1 [AT4G25700] or BETA-OHASE 2 [AT5G52570].
- 3'-Hydroxyechinenone Day → Adonixanthin Day in the cytosol Day. BETA-OHASE 1 (BETA-HYDROXYLASE 1); beta-carotene hydroxylase, encoded by BETA-OHASE 1 [AT4G25700] or BETA-OHASE 2 [AT5G52570].
- Echinenone Day → 3-Hydroxyechinenone Day in the cytosol Day. BETA-OHASE 1 (BETA-HYDROXYLASE 1); beta-carotene hydroxylase, encoded by BETA-OHASE 1 [AT4G25700] or BETA-OHASE 2 [AT5G52570].
- 3-Hydroxyechinenone Day → Adonixanthin Day in the cytosol Day. BETA-OHASE 1 (BETA-HYDROXYLASE 1); beta-carotene hydroxylase, encoded by BETA-OHASE 1 [AT4G25700] or BETA-OHASE 2 [AT5G52570].
- Canthaxanthin Day → Phoenicoxanthin Day in the cytosol Day. BETA-OHASE 1 (BETA-HYDROXYLASE 1); beta-carotene hydroxylase, encoded by BETA-OHASE 1 [AT4G25700] or BETA-OHASE 2 [AT5G52570].
- Phoenicoxanthin Day → Astaxanthin Day in the cytosol Day. BETA-OHASE 1 (BETA-HYDROXYLASE 1); beta-carotene hydroxylase, encoded by BETA-OHASE 1 [AT4G25700] or BETA-OHASE 2 [AT5G52570].
- Apoprotein Day + Octanoyl-[acp] Day → Protein N6-(octanoyl)lysine Day in the cytosol Day. LIP2 (LIPOYLTRANSFERASE 2), encoded by LIP2 [AT1G04640] or AT4G31050.
- Protein N6-(octanoyl)lysine Day + 2 S-Adenosyl-L-methionine Day → 2 5'-Deoxyadenosine Day + 2 L-Methionine Day + Protein N6-(lipoyl)lysine Day in the cytosol Day. LIP1 (LIPOIC ACID SYNTHASE 1); lipoic acid synthase, encoded by LIP1 [AT2G20860] or AT5G08415.
- (+)-(3S,4R)-cis-3,4-Dihydroxy-3,4-dihydrofluorene Day → 3,4-Dihydroxyfluorene Day + 2 H+_c Day in the cytosol Day. isoflavone reductase, putative, encoded by AT1G75280 or PRR2 [AT4G13660].
- Butein Day → Butin Day in the cytosol Day. A11/CFI/TT5 (TRANSPARENT TESTA 5); chalcone isomerase, encoded by TT5 [AT3G55120] or AT5G66220.
- NADP+ Night + (S)-Malate_p Night → NADPH Night + CO2_p Night + Pyruvate_p Night in the plastid Night. malate oxidoreductase, putative, no gene assigned.
- D-Ribulose 1,5-bisphosphate Night + CO2_p Night + H2O_p Night → 2 3-Phospho-D-glycerate_p Night in the plastid Night. ribulose bisphosphate carboxylase small chain 1A / RuBisCO small subunit 1A (RBCS-1A) (ATS1A), no gene assigned.
- 3-Phospho-D-glycerate_p Night + ATP_p Night ⇌ 3-Phospho-D-glyceroyl phosphate Night + ADP_p Night in the plastid Night. phosphoglycerate kinase, putative, no gene assigned.
- NAD+ Night + Orthophosphate_p Night + (2R)-2-Hydroxy-3-(phosphonooxy)-propanal_p Night ⇌ 3-Phospho-D-glyceroyl phosphate Night + H+_p Night + NADH Night in the plastid Night. glyceraldehyde 3-phosphate dehydrogenase A, chloroplast (GAPA) / NADP-dependent glyceraldehydephosphate dehydrogenase subunit A, no gene assigned.
- NADP+ Night + Orthophosphate_p Night + (2R)-2-Hydroxy-3-(phosphonooxy)-propanal_p Night ⇌ 3-Phospho-D-glyceroyl phosphate Night + H+_p Night + NADPH Night in the plastid Night. glyceraldehyde 3-phosphate dehydrogenase, chloroplast, putative / NADP-dependent glyceraldehydephosphate dehydrogenase, putative, no gene assigned.
- NAD+ Night + (S)-Malate_p Night ⇌ H+_p Night + NADH Night + Oxaloacetate_p Night in the plastid Night. malate dehydrogenase [NAD], chloroplast (MDH), no gene assigned.
- NADP+ Night + (S)-Malate_p Night ⇌ H+_p Night + NADPH Night + Oxaloacetate_p Night in the plastid Night. malate dehydrogenase [NADP], chloroplast, putative, no gene assigned.
- 7 H+_p Night + Nitrite_p Night + 6 Reduced ferredoxin Night → 2 H2O_p Night + NH3_p Night + 6 Oxidized ferredoxin Night in the plastid Night. ferredoxin--nitrite reductase, putative, no gene assigned.
- H2O_p Night + Maltose_p Night → 2 alpha-D-Glucose_p Night in the plastid Night. alpha-xylosidase, putative; located in endomembrane system, no gene assigned.
- Glucose Night ⇌ alpha-D-Glucose_p Night in the plastid Night. RN03_p_Night, no gene assigned.
- CO2_p Night + H2O_p Night → HCO3- Night + H+_p Night in the plastid Night. carbonic anhydrase 1, chloroplast / carbonate dehydratase 1 (CA1), no gene assigned.
- ATP_p Night + Acetyl-CoA Night + HCO3- Night → Malonyl-CoA Night + ADP_p Night + Orthophosphate_p Night in the plastid Night. acetyl-CoA carboxylase 1 (ACC1), no gene assigned.
- ADP_p Night + Phosphoenolpyruvate_p Night → ATP_p Night + Pyruvate_p Night in the plastid Night. pyruvate kinase, putative, no gene assigned.
- ATP_p Night + Orthophosphate_p Night + Pyruvate_p Night → AMP Night + Phosphoenolpyruvate_p Night + Pyrophosphate_p Night in the plastid Night. pyruvate phosphate dikinase family protein, no gene assigned.
- 2-Phospho-D-glycerate_p Night ⇌ H2O_p Night + Phosphoenolpyruvate_p Night in the plastid Night. enolase, putative, no gene assigned.
- D-Fructose 1,6-bisphosphate Night + H2O_p Night → D-Fructose 6-phosphate Night + Orthophosphate_p Night in the plastid Night. fructose-1,6-bisphosphatase, putative / D-fructose-1,6-bisphosphate 1-phosphohydrolase, putative / FBPase, putative, no gene assigned.
- Carbamoyl phosphate Night + L-Ornithine_p Night ⇌ L-Citrulline_p Night + Orthophosphate_p Night in the plastid Night. ornithine carbamoyltransferase, chloroplast / ornithine transcarbamylase / OTCase (OTC), no gene assigned.
- Amylose Night + Orthophosphate_p Night → D-Glucose 1-phosphate Night in the plastid Night. glucan phosphorylase, putative, no gene assigned.
- D-Glucose 1-phosphate Night + ATP_p Night ⇌ ADP-glucose Night + Pyrophosphate_p Night in the plastid Night. glucose-1-phosphate adenylyltransferase, putative / ADP-glucose pyrophosphorylase, putative (APS2), no gene assigned.
- ADP-glucose Night → ADP_p Night + Amylose Night in the plastid Night. starch synthase, no gene assigned.
- 3 ADP_p Night + 2 H2O_p Night + 2 NADP+ Night + 3 Orthophosphate_p Night + 8 hv_p Night → 3 ATP_p Night + 2 H+_p Night + 2 NADPH Night + Oxygen_p Night in the plastid Night. REner01_p_Night, no gene assigned.
- ATP_p Night + L-Glutamate_p Night + NH3_p Night → ADP_p Night + L-Glutamine_p Night + Orthophosphate_p Night in the plastid Night. glutamate-ammonia ligase (EC 6.3.1.2) precursor, chloroplast (clone lambdaAtgsl1) (pir||S18600); chloroplast and mitochondrial, no gene assigned.
- ATP_p Night + D-Glycerate_p Night ⇌ 3-Phospho-D-glycerate_p Night + ADP_p Night in the plastid Night. glycerate kinase, no gene assigned.
- 2-Phospho-D-glycerate_p Night ⇌ 3-Phospho-D-glycerate_p Night in the plastid Night. 2,3-biphosphoglycerate-independent phosphoglycerate mutase, putative / phosphoglyceromutase, putative, no gene assigned.
- 2 Reduced ferredoxin Night + 2-Oxoglutarate_p Night + L-Glutamine_p Night → 2 Oxidized ferredoxin Night + 2 L-Glutamate_p Night in the plastid Night. glutamate synthase, chloroplast (GLU2) / ferredoxin-dependent glutamate synthase (Fd-GOGAT 2), no gene assigned.
- L-Alanine Night + 2-Oxoglutarate_p Night ⇌ L-Glutamate_p Night + Pyruvate_p Night in the plastid Night. alanine aminotransferase, putative, no gene assigned.
- L-Aspartate Night + 2-Oxoglutarate_p Night ⇌ L-Glutamate_p Night + Oxaloacetate_p Night in the plastid Night. aspartate aminotransferase, chloroplast (transaminase A/Asp3), no gene assigned.
- CoA Night + NAD+ Night + Pyruvate_p Night → Acetyl-CoA Night + NADH Night + CO2_p Night in the plastid Night. pyruvate dehydrogenase E1 component alpha subunit, chloroplast, no gene assigned.
- 2 Acetyl-CoA Night ⇌ Acetoacetyl-CoA Night + CoA Night in the plastid Night. acetyl-CoA C-acyltransferase, putative / 3-ketoacyl-CoA thiolase, putative, no gene assigned.
- Acetyl-CoA Night ⇌ Acetyl-[acyl-carrier protein] Night + CoA Night in the plastid Night. 3-oxoacyl-[acyl-carrier-protein] synthase III, chloroplast / beta-ketoacyl-ACP synthase III / 3-ketoacyl-acyl carrier protein synthase III (KAS III), no gene assigned.
- Acetyl-[acyl-carrier protein] Night + Malonyl-[acyl-carrier protein] Night → Acetoacetyl-[acp] Night + CO2_p Night in the plastid Night. 3-oxoacyl-[acyl-carrier-protein] synthase III, chloroplast / beta-ketoacyl-ACP synthase III / 3-ketoacyl-acyl carrier protein synthase III (KAS III), no gene assigned.
- (3R)-3-Hydroxybutanoyl-[acyl-carrier protein] Night + NADP+ Night ⇌ Acetoacetyl-[acp] Night + NADPH Night in the plastid Night. 3-oxoacyl-[acyl-carrier protein] reductase, chloroplast / 3-ketoacyl-acyl carrier protein reductase, no gene assigned.
- (3R)-3-Hydroxydecanoyl-[acyl-carrier protein] Night + NADP+ Night ⇌ 3-Oxodecanoyl-[acp] Night + NADPH Night in the plastid Night. 3-oxoacyl-[acyl-carrier protein] reductase, chloroplast / 3-ketoacyl-acyl carrier protein reductase, no gene assigned.
- (3R)-3-Hydroxyoctanoyl-[acyl-carrier protein] Night + NADP+ Night ⇌ 3-Oxooctanoyl-[acp] Night + NADPH Night in the plastid Night. 3-oxoacyl-[acyl-carrier protein] reductase, chloroplast / 3-ketoacyl-acyl carrier protein reductase, no gene assigned.
- (3R)-3-Hydroxypalmitoyl-[acyl-carrier protein] Night + NADP+ Night ⇌ 3-Oxohexadecanoyl-[acp] Night + NADPH Night in the plastid Night. 3-oxoacyl-[acyl-carrier protein] reductase, chloroplast / 3-ketoacyl-acyl carrier protein reductase, no gene assigned.
- (3R)-3-Hydroxytetradecanoyl-[acyl-carrier protein] Night + NADP+ Night ⇌ 3-Oxotetradecanoyl-[acp] Night + NADPH Night in the plastid Night. 3-oxoacyl-[acyl-carrier protein] reductase, chloroplast / 3-ketoacyl-acyl carrier protein reductase, no gene assigned.
- (R)-3-Hydroxyhexanoyl-[acp] Night + NADP+ Night ⇌ 3-Oxohexanoyl-[acp] Night + NADPH Night in the plastid Night. 3-oxoacyl-[acyl-carrier protein] reductase, chloroplast / 3-ketoacyl-acyl carrier protein reductase, no gene assigned.
- (R)-3-Hydroxydodecanoyl-[acp] Night + NADP+ Night ⇌ 3-Oxododecanoyl-[acp] Night + NADPH Night in the plastid Night. 3-oxoacyl-[acyl-carrier protein] reductase, chloroplast / 3-ketoacyl-acyl carrier protein reductase, no gene assigned.
- NADP+ Night + Reduced ferredoxin Night ⇌ H+_p Night + NADPH Night + Oxidized ferredoxin Night in the plastid Night. Ferredoxin:NADP+ oxidoreductase, no gene assigned.
- 2-Oxoglutarate_p Night + H+_p Night + L-Glutamine_p Night + NADH Night → 2 L-Glutamate_p Night + NAD+ Night in the plastid Night. glutamate synthase, NADH-dependent glutamate synthase, located in plastid, no gene assigned. Closed in the default model.
- Butyryl-[acp] Night + NAD+ Night ⇌ But-2-enoyl-[acyl-carrier protein] Night + NADH Night in the plastid Night. enoyl-[acyl-carrier protein] reductase [NADH], chloroplast, putative / NADH-dependent enoyl-ACP reductase, putative, no gene assigned.
- (3R)-3-Hydroxybutanoyl-[acyl-carrier protein] Night ⇌ But-2-enoyl-[acyl-carrier protein] Night + H2O_p Night in the plastid Night. crotonoyl-[acyl-carrier-protein] hydratase, no gene assigned.
- H2O_p Night + Sedoheptulose 1,7-bisphosphate Night → Sedoheptulose 7-phosphate Night + Orthophosphate_p Night in the plastid Night. sedoheptulose-1,7-bisphosphatase, chloroplast / sedoheptulose-bisphosphatase, no gene assigned.
- D-Glucono-1,5-lactone 6-phosphate Night + H2O_p Night ⇌ 6-Phospho-D-gluconate Night in the plastid Night. glucosamine/galactosamine-6-phosphate isomerase family protein, no gene assigned.
- 6-Phospho-D-gluconate Night + NADP+ Night → CO2_p Night + D-Ribulose 5-phosphate Night + H+_p Night + NADPH Night in the plastid Night. 6-phosphogluconate dehydrogenase family protein, no gene assigned.
- 2 ATP_p Night + CO2_p Night + H2O_p Night + NH3_p Night → 2 ADP_p Night + Carbamoyl phosphate Night + Orthophosphate_p Night in the plastid Night. Carbon-dioxide:ammonia ligase, no gene assigned. Closed in the default model.
- D-Ribose 5-phosphate Night ⇌ D-Ribulose 5-phosphate Night in the plastid Night. ribose 5-phosphate isomerase-related, no gene assigned.
- ATP_p Night + D-Ribulose 5-phosphate Night → ADP_p Night + D-Ribulose 1,5-bisphosphate Night in the plastid Night. phosphoribulokinase (PRK) / phosphopentokinase, no gene assigned.
- D-Ribulose 1,5-bisphosphate Night + Oxygen_p Night → 2-Phosphoglycolate Night + 3-Phospho-D-glycerate_p Night in the plastid Night. ribulose bisphosphate carboxylase small chain 1A / RuBisCO small subunit 1A (RBCS-1A) (ATS1A), no gene assigned.
- 2-Phosphoglycolate Night + H2O_p Night → Glycolate_p Night + Orthophosphate_p Night in the plastid Night. phosphoglycolate phosphatase, no gene assigned.
- D-Ribulose 5-phosphate Night ⇌ D-Xylulose 5-phosphate Night in the plastid Night. ribulose-phosphate 3-epimerase, cytosolic, putative / pentose-5-phosphate 3-epimerase, putative, no gene assigned.
- D-Sedoheptulose 7-phosphate Night + (2R)-2-Hydroxy-3-(phosphonooxy)-propanal_p Night ⇌ D-Ribose 5-phosphate Night + D-Xylulose 5-phosphate Night in the plastid Night. transketolase, putative, no gene assigned.
- (2R)-2-Hydroxy-3-(phosphonooxy)-propanal_p Night + beta-D-Fructose 6-phosphate Night ⇌ D-Erythrose 4-phosphate Night + D-Xylulose 5-phosphate Night in the plastid Night. transketolase, putative, no gene assigned.
- D-Sedoheptulose 7-phosphate Night + (2R)-2-Hydroxy-3-(phosphonooxy)-propanal_p Night ⇌ D-Erythrose 4-phosphate Night + beta-D-Fructose 6-phosphate Night in the plastid Night. Sedoheptulose-7-phosphate:D-glyceraldehyde-3-phosphate glyceronetransferase, no gene assigned.
- D-Erythrose 4-phosphate Night + Glycerone phosphate_p Night → Sedoheptulose 1,7-bisphosphate Night in the plastid Night. fructose-bisphosphate aldolase, putative, no gene assigned.
- alpha-D-Glucose 6-phosphate_p Night ⇌ beta-D-Fructose 6-phosphate Night in the plastid Night. glucose-6-phosphate isomerase, putative, no gene assigned.
- ATP_p Night + beta-D-Fructose 6-phosphate Night → ADP_p Night + beta-D-Fructose 1,6-bisphosphate Night in the plastid Night. ATP:D-fructose-6-phosphate 1-phosphotransferase, no gene assigned.
- beta-D-Fructose 1,6-bisphosphate Night ⇌ Glycerone phosphate_p Night + (2R)-2-Hydroxy-3-(phosphonooxy)-propanal_p Night in the plastid Night. fructose-bisphosphate aldolase, putative, no gene assigned.
- (2R)-2-Hydroxy-3-(phosphonooxy)-propanal_p Night ⇌ Glycerone phosphate_p Night in the plastid Night. triosephosphate isomerase, chloroplast, putative, no gene assigned.
- Glycerone phosphate_p Night + (2R)-2-Hydroxy-3-(phosphonooxy)-propanal_p Night → D-Fructose 1,6-bisphosphate Night in the plastid Night. fructose-bisphosphate aldolase, putative, no gene assigned.
- H2O_p Night + beta-D-Fructose 1,6-bisphosphate Night → Orthophosphate_p Night + beta-D-Fructose 6-phosphate Night in the plastid Night. fructose-1,6-bisphosphatase, putative / D-fructose-1,6-bisphosphate 1-phosphohydrolase, putative / FBPase, putative, no gene assigned.
- H2O_p Night + alpha-D-Glucose 6-phosphate_p Night → Orthophosphate_p Night + alpha-D-Glucose_p Night in the plastid Night. alpha-D-Glucose 6-phosphate phosphohydrolase, no gene assigned.
- (R)-3-Hydroxyhexanoyl-[acp] Night ⇌ H2O_p Night + trans-Hex-2-enoyl-[acp] Night in the plastid Night. fatty-acid synthase, no gene assigned.
- (3R)-3-Hydroxyoctanoyl-[acyl-carrier protein] Night ⇌ H2O_p Night + trans-Oct-2-enoyl-[acp] Night in the plastid Night. fatty-acid synthase, no gene assigned.
- (3R)-3-Hydroxydecanoyl-[acyl-carrier protein] Night ⇌ H2O_p Night + trans-Dec-2-enoyl-[acp] Night in the plastid Night. fatty-acid synthase, no gene assigned.
- (R)-3-Hydroxydodecanoyl-[acp] Night ⇌ H2O_p Night + trans-Dodec-2-enoyl-[acp] Night in the plastid Night. fatty-acid synthase, no gene assigned.
- (3R)-3-Hydroxytetradecanoyl-[acyl-carrier protein] Night ⇌ H2O_p Night + trans-Tetradec-2-enoyl-[acp] Night in the plastid Night. fatty-acid synthase, no gene assigned.
- (3R)-3-Hydroxypalmitoyl-[acyl-carrier protein] Night ⇌ H2O_p Night + trans-Hexadec-2-enoyl-[acp] Night in the plastid Night. fatty-acid synthase, no gene assigned.
- H2O_p Night + Hexadecanoyl-[acp] Night ⇌ Hexadecanoic acid_p Night in the plastid Night. Oleoyl-[acyl-carrier-protein] hydrolase, no gene assigned.
- Hexadecanoyl-[acp] Night + NAD+ Night ⇌ trans-Hexadec-2-enoyl-[acp] Night + NADH Night in the plastid Night. enoyl-[acyl-carrier protein] reductase [NADH], chloroplast, putative / NADH-dependent enoyl-ACP reductase, putative, no gene assigned.
- Dodecanoyl-[acyl-carrier protein] Night + NAD+ Night ⇌ trans-Dodec-2-enoyl-[acp] Night + NADH Night in the plastid Night. enoyl-[acyl-carrier protein] reductase [NADH], chloroplast, putative / NADH-dependent enoyl-ACP reductase, putative, no gene assigned.
- Hexanoyl-[acp] Night + NAD+ Night ⇌ trans-Hex-2-enoyl-[acp] Night + NADH Night in the plastid Night. enoyl-[acyl-carrier protein] reductase [NADH], chloroplast, putative / NADH-dependent enoyl-ACP reductase, putative, no gene assigned.
- Octanoyl-[acp] Night + NAD+ Night ⇌ trans-Oct-2-enoyl-[acp] Night + NADH Night in the plastid Night. enoyl-[acyl-carrier protein] reductase [NADH], chloroplast, putative / NADH-dependent enoyl-ACP reductase, putative, no gene assigned.
- Decanoyl-[acp] Night + NAD+ Night ⇌ trans-Dec-2-enoyl-[acp] Night + NADH Night in the plastid Night. enoyl-[acyl-carrier protein] reductase [NADH], chloroplast, putative / NADH-dependent enoyl-ACP reductase, putative, no gene assigned.
- Tetradecanoyl-[acp] Night + NAD+ Night ⇌ trans-Tetradec-2-enoyl-[acp] Night + NADH Night in the plastid Night. enoyl-[acyl-carrier protein] reductase [NADH], chloroplast, putative / NADH-dependent enoyl-ACP reductase, putative, no gene assigned.
- NAD+ Night + Reduced ferredoxin Night → H+_p Night + NADH Night + Oxidized ferredoxin Night in the plastid Night. Ferredoxin:NAD oxidoreductase, no gene assigned. Closed in the default model.
- Malonyl-CoA Night ⇌ Malonyl-[acyl-carrier protein] Night + CoA Night in the plastid Night. expressed protein, no gene assigned.
- Dodecanoyl-[acyl-carrier protein] Night + Malonyl-[acyl-carrier protein] Night → 3-Oxotetradecanoyl-[acp] Night + CO2_p Night in the plastid Night. 3-oxoacyl-[acyl-carrier-protein] synthase III, chloroplast / beta-ketoacyl-ACP synthase III / 3-ketoacyl-acyl carrier protein synthase III (KAS III), no gene assigned.
- Butyryl-[acp] Night + Malonyl-[acyl-carrier protein] Night → 3-Oxohexanoyl-[acp] Night + CO2_p Night in the plastid Night. 3-oxoacyl-[acyl-carrier-protein] synthase III, chloroplast / beta-ketoacyl-ACP synthase III / 3-ketoacyl-acyl carrier protein synthase III (KAS III), no gene assigned.
- Hexanoyl-[acp] Night + Malonyl-[acyl-carrier protein] Night → 3-Oxooctanoyl-[acp] Night + CO2_p Night in the plastid Night. 3-oxoacyl-[acyl-carrier-protein] synthase III, chloroplast / beta-ketoacyl-ACP synthase III / 3-ketoacyl-acyl carrier protein synthase III (KAS III), no gene assigned.
- Malonyl-[acyl-carrier protein] Night + Octanoyl-[acp] Night → 3-Oxodecanoyl-[acp] Night + CO2_p Night in the plastid Night. 3-oxoacyl-[acyl-carrier-protein] synthase III, chloroplast / beta-ketoacyl-ACP synthase III / 3-ketoacyl-acyl carrier protein synthase III (KAS III), no gene assigned.
- Decanoyl-[acp] Night + Malonyl-[acyl-carrier protein] Night → 3-Oxododecanoyl-[acp] Night + CO2_p Night in the plastid Night. 3-oxoacyl-[acyl-carrier-protein] synthase III, chloroplast / beta-ketoacyl-ACP synthase III / 3-ketoacyl-acyl carrier protein synthase III (KAS III), no gene assigned.
- Malonyl-[acyl-carrier protein] Night + Tetradecanoyl-[acp] Night → 3-Oxohexadecanoyl-[acp] Night + CO2_p Night in the plastid Night. 3-oxoacyl-[acyl-carrier-protein] synthase III, chloroplast / beta-ketoacyl-ACP synthase III / 3-ketoacyl-acyl carrier protein synthase III (KAS III), no gene assigned.
- 2 Amylose Night → Starch_p Night in the plastid Night. 1,4-alpha-glucan branching enzyme / starch branching enzyme class II (SBE2-1), no gene assigned.
- Starch_p Night → Dextrin Night in the plastid Night. alpha-amylase, AMY3, putative / 1,4-alpha-D-glucan glucanohydrolase, putative, no gene assigned.
- Starch_p Night → Maltose_p Night in the plastid Night. [matodextrin has been excluded, C unbalanced]beta-amylase (BMY1) / 1,4-alpha-D-glucan maltohydrolase, no gene assigned.
- Maltose_p Night → Glucose Night + Amylose Night in the plastid Night. glycosyl hydrolase family 77 (4-alpha-glucanotransferase); DPE1, chloroplastic, no gene assigned.
- D-Glucose 1-phosphate Night ⇌ alpha-D-Glucose 6-phosphate_p Night in the plastid Night. phosphoglucomutase, cytoplasmic, putative / glucose phosphomutase, putative, no gene assigned.
- alpha-D-Glucose 6-phosphate_p Night ⇌ beta-D-Glucose 6-phosphate Night in the plastid Night. glucose-6-phosphate isomerase, putative, no gene assigned.
- beta-D-Glucose 6-phosphate Night + NADP+ Night → D-Glucono-1,5-lactone 6-phosphate Night + H+_p Night + NADPH Night in the plastid Night. glucose-6-phosphate 1-dehydrogenase, putative / G6PD, putative, no gene assigned.
- 2-Hydroxyethylenedicarboxylate Night → CO2_c Night + Pyruvate_c Night in the cytosol Night. 2,3-biphosphoglycerate-independent phosphoglycerate mutase family protein / phosphoglyceromutase family protein, no gene assigned.
- CO2_c Night + H2O_c Night → HCO3- Night + H+_c Night in the cytosol Night. carbonic anhydrase 1, chloroplast / carbonate dehydratase 1 (CA1), no gene assigned.
- 2 ATP_c Night + H2O_c Night + HCO3- Night + L-Glutamine_c Night → Carbamoyl phosphate Night + 2 ADP_c Night + L-Glutamate_c Night + Orthophosphate_c Night in the cytosol Night. carbamoyl-phosphate synthase family protein, no gene assigned.
- AMP_c Night + ATP_c Night ⇌ 2 ADP_c Night in the cytosol Night. adenylate kinase -related protein, no gene assigned.
- UDP Night + ATP_c Night ⇌ ADP_c Night + UTP_c Night in the cytosol Night. nucleoside diphosphate kinase 1 (NDK1), no gene assigned.
- ATP_c Night + Adenosine Night ⇌ ADP_c Night + AMP_c Night in the cytosol Night. adenosine kinase 1 (ADK1) / adenosine 5'-phosphotransferase 1, no gene assigned.
- ADP_c Night + Phosphoenolpyruvate_c Night → ATP_c Night + Pyruvate_c Night in the cytosol Night. pyruvate kinase, putative, no gene assigned.
- 0.04 4-Coumaryl alcohol_biomass Night [biomass Night] + 0.0029 ATP_biomass Night [biomass Night] + 30 ATP_c Night [cytosol Night] + 0.0033 CTP_biomass Night [biomass Night] + 0.305 Cellulose_biomass Night [biomass Night] + 0.048 Coniferyl alcohol_biomass Night [biomass Night] + 0.282 D-Xylose_biomass Night [biomass Night] + 0.0039 GTP_biomass Night [biomass Night] + 0.053 Glucose_biomass Night [biomass Night] + 0.14 Glycine_biomass Night [biomass Night] + 0.026 Hexadecanoic acid_biomass Night [biomass Night] + 0.107 L-Alanine_biomass Night [biomass Night] + 0.39 L-Asparagine_biomass Night [biomass Night] + 0.162 L-Aspartate_biomass Night [biomass Night] + 0.024 L-Cysteine_biomass Night [biomass Night] + 0.39 L-Glutamate_biomass Night [biomass Night] + 0.35 L-Glutamine_biomass Night [biomass Night] + 0.06 L-Isoleucine_biomass Night [biomass Night] + 0.14 L-Leucine_biomass Night [biomass Night] + 0.001 L-Lysine_biomass Night [biomass Night] + 0.002 L-Methionine_biomass Night [biomass Night] + 0.08 L-Phenylalanine_biomass Night [biomass Night] + 0.01 L-Proline_biomass Night [biomass Night] + 0.21 L-Serine_biomass Night [biomass Night] + 0.086 L-Threonine_biomass Night [biomass Night] + 0.04 L-Tryptophan_biomass Night [biomass Night] + 0.03 L-Tyrosine_biomass Night [biomass Night] + 0.1 L-Valine_biomass Night [biomass Night] + 0.056 Sinapyl alcohol_biomass Night [biomass Night] + 0.265 Starch_biomass Night [biomass Night] + 0.096 Sucrose_biomass Night [biomass Night] + 0.0029 UTP_biomass Night [biomass Night] + 0.053 beta-D-Fructose_biomass Night [biomass Night] + 0.0027 dATP_biomass Night [biomass Night] + 0.0019 dCTP_biomass Night [biomass Night] + 0.0017 dGTP_biomass Night [biomass Night] + 0.0028 dTTP_biomass Night [biomass Night] → 30 ADP_c Night [cytosol Night] + 30 Orthophosphate_c Night [cytosol Night]. BIO_L_Night, no gene assigned.
- ATP_c Night + L-Glutamate_c Night + NH3_c Night ⇌ ADP_c Night + L-Glutamine_c Night + Orthophosphate_c Night in the cytosol Night. glutamine synthetase, putative, cytosolic, no gene assigned.
- GDP Night + ATP_c Night ⇌ ADP_c Night + GTP_c Night in the cytosol Night. nucleoside diphosphate kinase 1 (NDK1), no gene assigned.
- GMP Night + ATP_c Night ⇌ ADP_c Night + GDP Night in the cytosol Night. guanylate kinase, putative, no gene assigned.
- ATP_c Night + L-Aspartate_c Night ⇌ 4-Phospho-L-aspartate Night + ADP_c Night in the cytosol Night. bifunctional aspartate kinase/homoserine dehydrogenase / AK-HSDH, no gene assigned.
- L-Aspartate 4-semialdehyde Night + NADP+ Night + Orthophosphate_c Night ⇌ 4-Phospho-L-aspartate Night + H+_c Night + NADPH Night in the cytosol Night. semialdehyde dehydrogenase family protein, no gene assigned.
- NAD+ Night + 2 Ascorbate_c Night ⇌ NADH Night + H+_c Night + 2 Monodehydroascorbate_c Night in the cytosol Night. monodehydroascorbate reductase, putative (mitochondrial), no gene assigned.
- 2 Ferricytochrome b5 Night + H+_c Night + NADH Night → 2 Ferrocytochrome b5 Night + NAD+ Night in the cytosol Night. NADH-cytochrome b5 reductase, no gene assigned.
- NAD+ Night + (S)-Malate_c Night → CO2_c Night + NADH Night + Pyruvate_c Night in the cytosol Night. malate oxidoreductase, putative, no gene assigned.
- Orthophosphate_c Night + Oxaloacetate_c Night ⇌ CO2_c Night + H2O_c Night + Phosphoenolpyruvate_c Night in the cytosol Night. phosphoenolpyruvate carboxylase, putative / PEP carboxylase, putative (PPC1), no gene assigned.
- 3-Ureidopropionate Night + H2O_c Night ⇌ CO2_c Night + NH3_c Night + beta-Alanine Night in the cytosol Night. beta-ureidopropionase, no gene assigned.
- Glycine_c Night + NAD+ Night + Tetrahydrofolate Night ⇌ 5,10-Methylenetetrahydrofolate Night + CO2_c Night + H+_c Night + NADH Night + NH3_c Night in the cytosol Night. aminomethyltransferase, putative, no gene assigned.
- 5,10-Methylenetetrahydrofolate Night + Glycine_c Night + H2O_c Night → L-Serine_c Night + Tetrahydrofolate Night in the cytosol Night. glycine hydroxymethyltransferase, putative / serine hydroxymethyltransferase, putative / serine/threonine aldolase, putative, no gene assigned. Closed in the default model.
- Acetyl-CoA Night + L-Serine_c Night → O-Acetyl-L-serine Night + CoA_c Night in the cytosol Night. serine O-acetyltransferase, putative, no gene assigned.
- Acetyl adenylate Night + CoA_c Night ⇌ AMP_c Night + Acetyl-CoA Night in the cytosol Night. acetyl-CoA synthetase (acetate-CoA ligase), putative, no gene assigned.
- AMP_c Night + H2O_c Night → IMP Night + NH3_c Night in the cytosol Night. AMP deaminase, putative / myoadenylate deaminase, putative, no gene assigned.
- H2O_c Night + IMP Night → Inosine Night + Orthophosphate_c Night in the cytosol Night. acid phosphatase survival protein SurE, putative, no gene assigned.
- Inosine Night + Orthophosphate_c Night ⇌ Hypoxanthine Night + alpha-D-Ribose 1-phosphate Night in the cytosol Night. inosine:orthophosphate ribosyltransferase, no gene assigned.
- IMP Night + Pyrophosphate_c Night ⇌ Hypoxanthine Night + 5-Phospho-alpha-D-ribose 1-diphosphate Night in the cytosol Night. phosphoribosyltransferase family protein, no gene assigned.
- AMP_c Night + Pyrophosphate_c Night ⇌ 5-Phospho-alpha-D-ribose 1-diphosphate Night + Adenine Night in the cytosol Night. adenine phosphoribosyltransferase 1 (APT1), no gene assigned.
- Pyrophosphate_c Night + UMP Night ⇌ Uracil Night + 5-Phospho-alpha-D-ribose 1-diphosphate Night in the cytosol Night. uracil phosphoribosyltransferase, putative / UMP pyrophosphorylase, putative / UPRTase, putative, no gene assigned.
- D-Ribose 5-phosphate Night + ATP_c Night ⇌ 5-Phospho-alpha-D-ribose 1-diphosphate Night + AMP_c Night in the cytosol Night. ribose-phosphate pyrophosphokinase 2 / phosphoribosyl diphosphate synthetase 2 (PRS2), no gene assigned.
- 5-Phospho-alpha-D-ribose 1-diphosphate Night + H2O_c Night + L-Glutamine_c Night → 5-Phosphoribosylamine Night + L-Glutamate_c Night + Pyrophosphate_c Night in the cytosol Night. amidophosphoribosyltransferase / glutamine phosphoribosylpyrophosphate amidotransferase / phosphoribosyldiphosphate 5-amidotransferase, no gene assigned.
- 5-Phosphoribosylamine Night + ATP_c Night + Glycine_c Night → 5'-Phosphoribosylglycinamide Night + ADP_c Night + Orthophosphate_c Night in the cytosol Night. phosphoribosylamine--glycine ligase (PUR2), no gene assigned.
- 5'-Phosphoribosylglycinamide Night + 5,10-Methenyltetrahydrofolate Night + H2O_c Night ⇌ 5'-Phosphoribosyl-N-formylglycinamide Night + Tetrahydrofolate Night in the cytosol Night. phosphoribosylglycinamide formyltransferase, no gene assigned.
- 5'-Phosphoribosyl-N-formylglycinamide Night + ATP_c Night + H2O_c Night + L-Glutamine_c Night → 2-(Formamido)-N1-(5'-phosphoribosyl)acetamidine Night + ADP_c Night + L-Glutamate_c Night + Orthophosphate_c Night in the cytosol Night. AIR synthase-related family protein, no gene assigned.
- 2-(Formamido)-N1-(5'-phosphoribosyl)acetamidine Night + ATP_c Night → ADP_c Night + Aminoimidazole ribotide Night + Orthophosphate_c Night in the cytosol Night. phosphoribosylformylglycinamidine cyclo-ligase, chloroplast / phosphoribosyl-aminoimidazole synthetase / AIR synthase (PUR5), no gene assigned.
- ATP_c Night + Adenylyl sulfate Night ⇌ 3'-Phosphoadenylyl sulfate Night + ADP_c Night in the cytosol Night. Adenylyl sulfate kinase 1 (AKN1), no gene assigned.
- 3'-Phosphoadenylyl sulfate Night + H2O_c Night → Adenylyl sulfate Night + Orthophosphate_c Night in the cytosol Night. 3(2),5-bisphosphate nucleotidase, no gene assigned.
- ATP_c Night + Adenylyl sulfate Night → P1,P4-Bis(5'-adenosyl) tetraphosphate Night + Sulfate_c Night in the cytosol Night. R01618_c_Night, no gene assigned.
- P1,P4-Bis(5'-adenosyl) tetraphosphate Night + H2O_c Night → AMP_c Night + ATP_c Night in the cytosol Night. P1,P4-Bis(5'-nucleosyl)-tetraphosphate nucleotidohydrolase, no gene assigned.
- AMP_c Night + H2O_c Night → Adenosine Night + Orthophosphate_c Night in the cytosol Night. acid phosphatase survival protein SurE, putative, no gene assigned.
- Adenosine Night + H2O_c Night → Inosine Night + NH3_c Night in the cytosol Night. adenosine/AMP deaminase family protein, no gene assigned.
- ATP_c Night + Inosine Night ⇌ ADP_c Night + IMP Night in the cytosol Night. ATP:inosine 5'-phosphotransferase, no gene assigned.
- CDP Night + ATP_c Night ⇌ ADP_c Night + CTP_c Night in the cytosol Night. nucleoside diphosphate kinase 1 (NDK1), no gene assigned.
- IDP Night + ATP_c Night ⇌ ITP Night + ADP_c Night in the cytosol Night. nucleoside diphosphate kinase 1 (NDK1), no gene assigned.
- ATP_c Night + L-Glutamate_c Night + Tetrahydrofolate Night ⇌ Tetrahydrofolyl-[Glu](2) Night + ADP_c Night + Orthophosphate_c Night in the cytosol Night. folylpolyglutamate synthase (fpgs2), no gene assigned.
- ATP_c Night + Formate Night + Tetrahydrofolate Night ⇌ 10-Formyltetrahydrofolate Night + ADP_c Night + Orthophosphate_c Night in the cytosol Night. formate--tetrahydrofolate ligase / 10-formyltetrahydrofolate synthetase (THFS), no gene assigned.
- 10-Formyltetrahydrofolate Night + H2O_c Night → Formate Night + Tetrahydrofolate Night in the cytosol Night. formyltetrahydrofolate deformylase, putative, no gene assigned.
- S-Aminomethyldihydrolipoylprotein Night + Tetrahydrofolate Night ⇌ 5,10-Methylenetetrahydrofolate Night + Dihydrolipoylprotein Night + NH3_c Night in the cytosol Night. aminomethyltransferase, putative, no gene assigned.
- 5,10-Methylenetetrahydrofolate Night + NADP+ Night ⇌ 5,10-Methenyltetrahydrofolate Night + H+_c Night + NADPH Night in the cytosol Night. tetrahydrofolate dehydrogenase/cyclohydrolase, putative, no gene assigned.
- 5,10-Methenyltetrahydrofolate Night + H2O_c Night ⇌ 10-Formyltetrahydrofolate Night + H+_c Night in the cytosol Night. formate--tetrahydrofolate ligase / 10-formyltetrahydrofolate synthetase (THFS), no gene assigned.
- 10-Formyltetrahydrofolate Night + L-Methionyl-tRNA(Met)_c Night → N-Formylmethionyl-tRNA Night + Tetrahydrofolate Night in the cytosol Night. formyltransferase, putative, no gene assigned.
- 10-Formyltetrahydrofolate Night + 1-(5'-Phosphoribosyl)-5-amino-4-imidazolecarboxamide Night → 1-(5'-Phosphoribosyl)-5-formamido-4-imidazolecarboxamide Night + Tetrahydrofolate Night in the cytosol Night. 10-Formyltetrahydrofolate:5'-phosphoribosyl-5-amino-4-imidazolecarboxamide formyltransferase, no gene assigned.
- H2O_c Night + IMP Night ⇌ 1-(5'-Phosphoribosyl)-5-formamido-4-imidazolecarboxamide Night in the cytosol Night. IMP 1,2-hydrolase (decyclizing), no gene assigned.
- NADPH Night + 2-Oxoglutarate_c Night + H+_c Night + L-Glutamine_c Night → NADP+ Night + 2 L-Glutamate_c Night in the cytosol Night. glutamate synthase [NADH], chloroplast, putative, no gene assigned. Closed in the default model.
- ATP_c Night + L-Glutamate_c Night → L-Glutamyl 5-phosphate Night + ADP_c Night in the cytosol Night. delta 1-pyrroline-5-carboxylate synthetase A / P5CS A (P5CS1), no gene assigned.
- D-Ribose Night + ATP_c Night ⇌ ADP_c Night + D-Ribose 5-phosphate Night in the cytosol Night. pfkB-type carbohydrate kinase family protein, no gene assigned.
- D-Galactose Night + ATP_c Night ⇌ ADP_c Night + alpha-D-Galactose 1-phosphate Night in the cytosol Night. galactokinase (GAL1), no gene assigned.
- dADP Night + ATP_c Night ⇌ ADP_c Night + dATP_c Night in the cytosol Night. nucleoside diphosphate kinase 1 (NDK1), no gene assigned.
- Ceramide 1-phosphate Night + ADP_c Night → N-Acylsphingosine Night + ATP_c Night in the cytosol Night. putative ceramide kinase, no gene assigned.
- ATP_c Night + H2O_c Night → ADP_c Night + Orthophosphate_c Night in the cytosol Night. apyrase (APY1), no gene assigned.
- 3-Phospho-D-glycerate_c Night + ATP_c Night ⇌ 3-Phospho-D-glyceroyl phosphate Night + ADP_c Night in the cytosol Night. phosphoglycerate kinase, putative, no gene assigned.
- NAD+ Night + Orthophosphate_c Night + (2R)-2-Hydroxy-3-(phosphonooxy)-propanal_c Night ⇌ 3-Phospho-D-glyceroyl phosphate Night + H+_c Night + NADH Night in the cytosol Night. glyceraldehyde 3-phosphate dehydrogenase, chloroplast, putative / NADP-dependent glyceraldehydephosphate dehydrogenase, putative, no gene assigned.
- 2 Glutathione Night + NADP+ Night ⇌ Oxidized glutathione Night + H+_c Night + NADPH Night in the cytosol Night. glutathione reductase, putative, no gene assigned.
- NAD+ Night + (S)-Malate_c Night ⇌ H+_c Night + NADH Night + Oxaloacetate_c Night in the cytosol Night. malate dehydrogenase, cytosolic, putative, no gene assigned.
- Primary alcohol Night + NAD+ Night ⇌ Aldehyde Night + H+_c Night + NADH Night in the cytosol Night. alcohol dehydrogenase, putative, no gene assigned.
- (S)-Lactate Night + NAD+ Night ⇌ H+_c Night + NADH Night + Pyruvate_c Night in the cytosol Night. L-lactate dehydrogenase, putative, no gene assigned.
- Acetaldehyde Night + H2O_c Night + NAD+ Night ⇌ Acetate_c Night + H+_c Night + NADH Night in the cytosol Night. aldehyde dehydrogenase, mitochondrial (ALDH3), no gene assigned.
- Thiosulfate Night + H+_c Night + O-Acetyl-L-homoserine Night + Thioredoxin Night ⇌ Acetate_c Night + L-Homocysteine Night + Oxidized thioredoxin Night + Sulfite Night in the cytosol Night. cystathionine gamma-synthase, chloroplast / O-succinylhomoserine (Thiol)-lyase (CGS), no gene assigned.
- L-Cysteine Night + O-Acetyl-L-homoserine Night ⇌ Acetate_c Night + L-Cystathionine Night in the cytosol Night. cystathionine gamma-synthase, chloroplast / O-succinylhomoserine (Thiol)-lyase (CGS), no gene assigned.
- L-Cystathionine Night + H2O_c Night → L-Homocysteine Night + NH3_c Night + Pyruvate_c Night in the cytosol Night. cystathionine beta-lyase, chloroplast / beta-cystathionase / cysteine lyase (CBL), no gene assigned.
- L-Homocysteine Night + S-Adenosyl-L-methionine Night → L-Methionine Night + S-Adenosyl-L-homocysteine Night in the cytosol Night. homocysteine S-methyltransferase 3 (HMT-3), no gene assigned.
- L-Methionine Night + ATP_c Night + H2O_c Night → S-Adenosyl-L-methionine Night + Orthophosphate_c Night + Pyrophosphate_c Night in the cytosol Night. S-adenosylmethionine synthetase 1 (SAM1), no gene assigned.
- D-Mannose 1-phosphate Night + GDP Night ⇌ GDP-mannose Night + Orthophosphate_c Night in the cytosol Night. GDP-mannose pyrophosphorylase (GMP1), no gene assigned.
- GDP-mannose Night → Mannan Night + GDP Night in the cytosol Night. xyloglucan fucosyltransferase, putative (FUT7), no gene assigned.
- GDP-mannose Night → GDP-4-dehydro-6-deoxy-D-mannose Night + H2O_c Night in the cytosol Night. GDP-D-mannose-4,6-dehydratase (MUR1), no gene assigned.
- GDP-4-dehydro-6-deoxy-D-mannose Night + H+_c Night + NADPH Night → GDP-L-fucose Night + NADP+ Night in the cytosol Night. GDP-4-keto-6-deoxy-D-mannose-3,5-epimerase-4-reductase, putative, no gene assigned.
- Galactosylgloboside Night + GDP-L-fucose Night ⇌ Globo-H Night + GDP Night in the cytosol Night. galactoside 2-alpha-L-fucosyltransferase / xyloglucan alpha-(1,2)-fucosyltransferase (FUT1) (FT1), no gene assigned.
- Paragloboside Night + GDP-L-fucose Night ⇌ IV2Fuc-nLc4Cer Night + GDP Night in the cytosol Night. galactoside 2-alpha-L-fucosyltransferase / xyloglucan alpha-(1,2)-fucosyltransferase (FUT1) (FT1), no gene assigned.
- nLc5Cer Night + GDP-L-fucose Night ⇌ Type II B antigen Night + GDP Night in the cytosol Night. galactoside 2-alpha-L-fucosyltransferase / xyloglucan alpha-(1,2)-fucosyltransferase (FUT1) (FT1), no gene assigned.
- G00057 Night + GDP-L-fucose Night ⇌ Type IIIH glycolipid Night + GDP Night in the cytosol Night. galactoside 2-alpha-L-fucosyltransferase / xyloglucan alpha-(1,2)-fucosyltransferase (FUT1) (FT1), no gene assigned.
- nLc6Cer Night + GDP-L-fucose Night ⇌ VI2Fuc-nLc6 Night + GDP Night in the cytosol Night. galactoside 2-alpha-L-fucosyltransferase / xyloglucan alpha-(1,2)-fucosyltransferase (FUT1) (FT1), no gene assigned.